BiGGr 562_50567: Anaplerotic Reactions
Organism: Escherichia coli (genome 562.50567)
7 reactions and 9 genes.
The model file names no subsystems; reactions are grouped by the subsystem or pathway that their identifiers have in BiGG, VMH, KEGG or MetaCyc, so a group may be only a fragment of its pathway.

1. Isocitrate lyase, EC 4.1.3.1
   isocitrate(3-) => glyoxylate + succinate(2-)  (cytosol)
   Genes: DKLOCOCN_04895

2. malate synthase, EC 2.3.3.9
   acetyl-CoA(4-) + glyoxylate + H2O => coenzyme A(4-) + hydron + (S)-malate(2-)  (cytosol)
   Genes: DKLOCOCN_04896 or DKLOCOCN_01073
   Rhea 18181

3. malic enzyme (NAD), EC 1.1.1.38, 1.1.1.39
   (S)-malate(2-) + NAD(1-) => CO2 + NADH(2-) + pyruvate  (cytosol)
   Genes: DKLOCOCN_02774
   Rhea 12653

4. malic enzyme (NADP), EC 1.1.1.40
   (S)-malate(2-) + NADP(3-) => CO2 + NADPH(4-) + pyruvate  (cytosol)
   Genes: DKLOCOCN_01744
   Rhea 18253

5. inorganic triphosphatase, EC 3.6.1.25
   H2O + triphosphate(4-) => hydron + phosphate + diphosphate(3-)  (cytosol)
   Genes: DKLOCOCN_01715 or DKLOCOCN_01388
   Rhea 14157

6. phosphoenolpyruvate carboxykinase, EC 4.1.1.49
   ATP(4-) + oxaloacetate(2-) => ADP(3-) + CO2 + phosphonatoenolpyruvate  (cytosol)
   Genes: DKLOCOCN_00645
   Rhea 18617

7. phosphoenolpyruvate carboxylase, EC 4.1.1.31
   CO2 + H2O + phosphonatoenolpyruvate => hydron + oxaloacetate(2-) + phosphate  (cytosol)
   Genes: DKLOCOCN_04958

Genes: DKLOCOCN_00645, DKLOCOCN_02774, DKLOCOCN_04895, DKLOCOCN_04958, DKLOCOCN_04896, DKLOCOCN_01073, DKLOCOCN_01744, DKLOCOCN_01715, DKLOCOCN_01388